One subsystem of AGORA 1.03 Campylobacter upsaliensis JV21, a genome-scale metabolic model of Campylobacter upsaliensis JV21: 7 reactions and 5 genes.

1. Erythrose 4-phosphate dehydrogenase, EC 1.2.1.72
   D-Erythrose 4-phosphate + H2O + NAD+ <-> 4-Phospho-D-erythronate + 2 H+ + NADH  (cytosol)
   Genes: 888826.3.peg.1192

2. O-Phospho-4-hydroxy-L-threonine:2-oxoglutarate aminotransferase, EC 2.6.1.52
   L-glutamate(1-) + 2-Oxo-3-hydroxy-4-phosphobutanoate <-> 2-Oxoglutarate + O-Phospho-4-hydroxy-L-threonine  (cytosol)
   Genes: 888826.3.peg.697

3. 4-Hydroxy-L-threonine synthase, EC 4.2.3, 4.2.3.1
   H2O + O-Phospho-4-hydroxy-L-threonine -> 4-Hydroxy-L-threonine + phosphate  (cytosol)
   Genes: 888826.3.peg.99

4. NAD-dependent threonine 4-phosphate dehydrogenase
   NAD+ + O-Phospho-4-hydroxy-L-threonine <-> 2-Amino-3-oxo-4-phosphonooxybutyrate + H+ + NADH  (cytosol)
   Genes: 888826.3.peg.306

5. 4-hydroxythreonine-4-phosphate dehydrogenase
   2-Amino-3-oxo-4-phosphonooxybutyrate + H+ -> 3-Amino-2-oxopropyl phosphate + CO2  (cytosol)

6. pyridoxine 5-phosphate synthase
   3-Amino-2-oxopropyl phosphate + 1-deoxy-D-xylulose 5-phosphate -> 2 H2O + H+ + Pyridoxine 5-phosphate + phosphate  (cytosol)
   Genes: 888826.3.peg.305

7. Pyridoxal Kinase, EC 2.7.1.35
   ATP + Pyridoxal -> ADP + H+ + Pyridoxal 5-phosphate  (cytosol)

Subsystem: Vitamin B6 metabolism